# Quorum sensing - Stenotrophomonas maltophilia R551-3
KEGG pathway smt02024
Organism: Stenotrophomonas maltophilia R551-3 (Prokaryotes > Bacteria > other Gammaproteobacteria > Stenotrophomonas)
The steps and any description are KEGG's general ones. This genome's genes are matched to them by orthology.
Class: Cellular Processes > Cellular community - prokaryotes

Interactions and regulation (reference wiring, genes placed by orthology):
Key: -> activation, -| inhibition, => induced expression, =| repressed expression, --- binding, -+- dissociation, ..> indirect effect, -/- lost interaction, ... state change.
Smal_1831 [ACSL] is linked to Smal_1829 [rpfC] via cis-11-Methyl-2-dodecenoic acid
Smal_1829 [rpfC] -> Smal_1828 [rpfG] (phosphorylation)
Smal_1830 [rpfF] is linked to Smal_1829 [rpfC] via cis-11-Methyl-2-dodecenoic acid
Smal_3715 [crp] => Smal_1210 [zur]

Genes:
Smal_1471: RNA chaperone Hfq [K03666]
Smal_3722: anthranilate synthase component I [K01657; EC 4.1.3.27]
Smal_3720: glutamine amidotransferase of anthranilate synthase [K01658; EC 4.1.3.27]
Smal_0784: phospho-2-dehydro-3-deoxyheptonate aldolase [K01626; EC 2.5.1.54]
Smal_3614: phospho-2-dehydro-3-deoxyheptonate aldolase [K01626; EC 2.5.1.54]
Smal_0287: two component transcriptional regulator, winged helix family [K07667]
Smal_1575: transcriptional regulator, LuxR family [K18098]
Smal_1830: Enoyl-CoA hydratase/isomerase [K13816]
Smal_1831: AMP-dependent synthetase and ligase [K01897; EC 6.2.1.3]
Smal_1829: multi-sensor hybrid histidine kinase [K10715; EC 2.7.13.3]
Smal_1828: response regulator receiver modulated metal dependent phosphohydrolase [K13815]
Smal_3715: transcriptional regulator, Crp/Fnr family [K10914]
Smal_1210: ferric uptake regulator, Fur family [K09823]
Smal_3575: GTP cyclohydrolase II [K01497; EC 3.5.4.25]
Smal_0577: riboflavin biosynthesis protein RibD [K11752; EC 3.5.4.26, 1.1.1.193]
Smal_1287: RND efflux system, outer membrane lipoprotein, NodT family [K18139]
Smal_1296: RND efflux system, outer membrane lipoprotein, NodT family [K18139]
Smal_3466: RND efflux system, outer membrane lipoprotein, NodT family [K18139]
Smal_4043: 60 kDa inner membrane insertion protein [K03217]
Smal_0545: peptidase S8 and S53 subtilisin kexin sedolisin [K14645; EC 3.4.21.-]
Smal_0712: peptidase S8 and S53 subtilisin kexin sedolisin [K14645; EC 3.4.21.-]
Smal_1582: peptidase S8 and S53 subtilisin kexin sedolisin [K14645; EC 3.4.21.-]
Smal_0743: preprotein translocase, SecE subunit [K03073]
Smal_2832: preprotein translocase, SecG subunit [K03075]
Smal_0776: preprotein translocase, SecY subunit [K03076]
Smal_1616: preprotein translocase, YajC subunit [K03210]
Smal_0611: preprotein translocase, SecA subunit [K03070; EC 7.4.2.8]
Smal_1546: signal recognition particle-docking protein FtsY [K03110]
Smal_0135: protein-export protein SecB [K03071]
Smal_1150: signal recognition particle protein [K03106; EC 3.6.5.4]
Smal_1494: phospholipase C, phosphocholine-specific [K01114; EC 3.1.4.3]
